Pathway: Biosynthesis of secondary metabolites - Streptomyces prasinus (part 1 of 3)
KEGG pathway spra01110
Organism: Streptomyces prasinus (Prokaryotes > Bacteria > Actinomycetota > Streptomyces)
Derived from the reference map by orthology, which does not show that the pathway is active here.
Class: Pathway map

Valine/isoleucine biosynthesis, pyruvate => valine / 2-oxobutanoate => isoleucine (module M00019, complete in this genome)
Step 1: Pyruvate <=> (S)-2-Acetolactate. (S)-2-Acetolactate + CO2 <=> 2 Pyruvate (R00226, EC 2.2.1.6). Catalysed by acetolactate synthase I/II/III large subunit: CP972_13205, CP972_25040; acetolactate synthase I/III small subunit: ilvN (CP972_25045).
Step 2: (S)-2-Acetolactate <=> 3-Hydroxy-3-methyl-2-oxobutanoic acid (R05071, EC 1.1.1.86). Catalysed by ketol-acid reductoisomerase: ilvC (CP972_25050).
Step 3: 3-Hydroxy-3-methyl-2-oxobutanoic acid <=> (R)-2,3-Dihydroxy-3-methylbutanoate. (R)-2,3-Dihydroxy-3-methylbutanoate + NADP+ <=> 3-Hydroxy-3-methyl-2-oxobutanoic acid + NADPH + H+ (R04440, EC 1.1.1.86). Catalysed by ketol-acid reductoisomerase: ilvC.
Alternative to steps 2-3: (S)-2-Acetolactate => (R)-2,3-Dihydroxy-3-methylbutanoate. (R)-2,3-Dihydroxy-3-methylbutanoate + NADP+ <=> (S)-2-Acetolactate + NADPH + H+ (R04439, EC 1.1.1.86). Catalysed by ketol-acid reductoisomerase: ilvC.
Step 4: (R)-2,3-Dihydroxy-3-methylbutanoate <=> 3-Methyl-2-oxobutanoic acid. (R)-2,3-Dihydroxy-3-methylbutanoate <=> 3-Methyl-2-oxobutanoic acid + H2O (R04441, EC 4.2.1.9). Catalysed by dihydroxy-acid dehydratase: CP972_20270.
Step 5: 3-Methyl-2-oxobutanoic acid <=> L-Valine. L-Valine + 2-Oxoglutarate <=> 3-Methyl-2-oxobutanoic acid + L-Glutamate (R01214, EC 2.6.1.42). Catalysed by branched-chain amino acid aminotransferase: CP972_04325, CP972_06705, CP972_25095.
Step 6: New starting compound: 2-Oxobutanoate <=> (S)-2-Aceto-2-hydroxybutanoate. Pyruvate + 2-Oxobutanoate <=> (S)-2-Aceto-2-hydroxybutanoate + CO2 (R08648, EC 2.2.1.6). Catalysed by acetolactate synthase I/II/III large subunit: CP972_13205, CP972_25040; acetolactate synthase I/III small subunit: ilvN.
Step 7: (S)-2-Aceto-2-hydroxybutanoate <=> (R)-3-Hydroxy-3-methyl-2-oxopentanoate (R05069, EC 1.1.1.86). Catalysed by ketol-acid reductoisomerase: ilvC.
Step 8: (R)-3-Hydroxy-3-methyl-2-oxopentanoate <=> (R)-2,3-Dihydroxy-3-methylpentanoate. (R)-2,3-Dihydroxy-3-methylpentanoate + NADP+ <=> (R)-3-Hydroxy-3-methyl-2-oxopentanoate + NADPH + H+ (R05068, EC 1.1.1.86). Catalysed by ketol-acid reductoisomerase: ilvC.
Step 9: (R)-2,3-Dihydroxy-3-methylpentanoate <=> (S)-3-Methyl-2-oxopentanoic acid. (R)-2,3-Dihydroxy-3-methylpentanoate <=> (S)-3-Methyl-2-oxopentanoic acid + H2O (R05070, EC 4.2.1.9). Catalysed by dihydroxy-acid dehydratase: CP972_20270.
Step 10: (S)-3-Methyl-2-oxopentanoic acid <=> L-Isoleucine. L-Isoleucine + 2-Oxoglutarate <=> (S)-3-Methyl-2-oxopentanoic acid + L-Glutamate (R02199, EC 2.6.1.42). Catalysed by branched-chain amino acid aminotransferase: CP972_04325, CP972_06705, CP972_25095.

Histidine biosynthesis, PRPP => histidine (module M00026, complete in this genome)
Step 1: 5-Phospho-alpha-D-ribose 1-diphosphate <=> 1-(5-Phospho-D-ribosyl)-ATP. 1-(5-Phospho-D-ribosyl)-ATP + Diphosphate <=> ATP + 5-Phospho-alpha-D-ribose 1-diphosphate (R01071, EC 2.4.2.17). Catalysed by ATP phosphoribosyltransferase: CP972_06250.
Step 2: 1-(5-Phospho-D-ribosyl)-ATP <=> Phosphoribosyl-AMP. 1-(5-Phospho-D-ribosyl)-ATP + H2O <=> Phosphoribosyl-AMP + Diphosphate (R04035, EC 3.6.1.31). Catalysed by phosphoribosyl-ATP pyrophosphohydrolase: CP972_06255.
Step 3: Phosphoribosyl-AMP <=> 5-(5-Phospho-D-ribosylaminoformimino)-1-(5-phosphoribosyl)-imidazole-4-carboxamide. Phosphoribosyl-AMP + H2O <=> 5-(5-Phospho-D-ribosylaminoformimino)-1-(5-phosphoribosyl)-imidazole-4-carboxamide (R04037, EC 3.5.4.19). Catalysed by phosphoribosyl-AMP cyclohydrolase: hisI (CP972_09360).
Step 4: 5-(5-Phospho-D-ribosylaminoformimino)-1-(5-phosphoribosyl)-imidazole-4-carboxamide <=> N-(5'-Phospho-D-1'-ribulosylformimino)-5-amino-1-(5''-phospho-D-ribosyl)-4-imidazolecarboxamide (R04640, EC 5.3.1.16). Catalysed by phosphoribosyl isomerase A: priA (CP972_09385).
Step 5: N-(5'-Phospho-D-1'-ribulosylformimino)-5-amino-1-(5''-phospho-D-ribosyl)-4-imidazolecarboxamide <=> D-erythro-1-(Imidazol-4-yl)glycerol 3-phosphate. N-(5'-Phospho-D-1'-ribulosylformimino)-5-amino-1-(5''-phospho-D-ribosyl)-4-imidazolecarboxamide + L-Glutamine <=> D-erythro-1-(Imidazol-4-yl)glycerol 3-phosphate + 1-(5'-Phosphoribosyl)-5-amino-4-imidazolecarboxamide + L-Glutamate (R04558, EC 4.3.2.10). Catalysed by imidazole glycerol-phosphate synthase subunit HisF: hisF (CP972_09375); imidazole glycerol-phosphate synthase subunit HisH: hisH (CP972_09390).
Step 6: D-erythro-1-(Imidazol-4-yl)glycerol 3-phosphate <=> 3-(Imidazol-4-yl)-2-oxopropyl phosphate. D-erythro-1-(Imidazol-4-yl)glycerol 3-phosphate <=> 3-(Imidazol-4-yl)-2-oxopropyl phosphate + H2O (R03457, EC 4.2.1.19). Catalysed by imidazoleglycerol-phosphate dehydratase: hisB (CP972_09395).
Step 7: 3-(Imidazol-4-yl)-2-oxopropyl phosphate <=> L-Histidinol phosphate. L-Histidinol phosphate + 2-Oxoglutarate <=> 3-(Imidazol-4-yl)-2-oxopropyl phosphate + L-Glutamate (R03243, EC 2.6.1.9). Catalysed by histidinol-phosphate aminotransferase: CP972_04260, CP972_08410, CP972_09400, hisC (CP972_18350).
Step 8: L-Histidinol phosphate <=> L-Histidinol. L-Histidinol phosphate + H2O <=> L-Histidinol + Orthophosphate (R03013, EC 3.1.3.15). Catalysed by histidinol-phosphatase: hisN (CP972_23790).
Step 9: L-Histidinol <=> L-Histidinal. L-Histidinol + NAD+ <=> L-Histidinal + NADH + H+ (R03012, EC 1.1.1.23). Catalysed by histidinol dehydrogenase: hisD (CP972_09405).
Step 10: L-Histidinal <=> L-Histidine. L-Histidinal + H2O + NAD+ <=> L-Histidine + NADH + H+ (R01163, EC 1.1.1.23). Catalysed by histidinol dehydrogenase: hisD.

Heme biosynthesis, plants and bacteria, glutamate => heme (module M00121, complete in this genome)
Step 1: L-Glutamate <=> L-Glutamyl-tRNA(Glu). tRNA(Glu) + L-Glutamate + ATP <=> L-Glutamyl-tRNA(Glu) + Diphosphate + AMP (R05578, EC 6.1.1.17). Catalysed by glutamyl-tRNA synthetase: CP972_25180.
Step 2: L-Glutamyl-tRNA(Glu) <=> (S)-4-Amino-5-oxopentanoate. L-Glutamyl-tRNA(Glu) + NADPH + H+ <=> (S)-4-Amino-5-oxopentanoate + tRNA(Glu) + NADP+ (R04109, EC 1.2.1.70). Catalysed by glutamyl-tRNA reductase: CP972_20400.
Step 3: (S)-4-Amino-5-oxopentanoate <=> 5-Aminolevulinate. 5-Aminolevulinate <=> (S)-4-Amino-5-oxopentanoate (R02272, EC 5.4.3.8). Catalysed by glutamate-1-semialdehyde 2,1-aminomutase: hemL (CP972_20610).
Step 4: 5-Aminolevulinate <=> Porphobilinogen. 2 5-Aminolevulinate <=> Porphobilinogen + 2 H2O (R00036, EC 4.2.1.24). Catalysed by porphobilinogen synthase: hemB (CP972_20485).
Step 5: Porphobilinogen <=> Hydroxymethylbilane. 4 Porphobilinogen + H2O <=> Hydroxymethylbilane + 4 Ammonia (R00084, EC 2.5.1.61). Catalysed by hydroxymethylbilane synthase: hemC (CP972_02865), CP972_20405.
Step 6: Hydroxymethylbilane <=> Uroporphyrinogen III. Hydroxymethylbilane <=> Uroporphyrinogen III + H2O (R03165, EC 4.2.1.75). Catalysed by uroporphyrinogen-III synthase: CP972_14145; uroporphyrinogen III methyltransferase / synthase: CP972_20410.
Step 7: Uroporphyrinogen III <=> Coproporphyrinogen III. Uroporphyrinogen III <=> Coproporphyrinogen III + 4 CO2 (R03197, EC 4.1.1.37). Catalysed by uroporphyrinogen decarboxylase: hemE (CP972_27950).
Step 8: Coproporphyrinogen III <=> Protoporphyrinogen IX. Coproporphyrinogen III + 2 S-Adenosyl-L-methionine <=> Protoporphyrinogen IX + 2 CO2 + 2 L-Methionine + 2 5'-Deoxyadenosine (R06895, EC 1.3.98.3). Catalysed by oxygen-independent coproporphyrinogen III oxidase: CP972_02695.
Step 9: Protoporphyrinogen IX <=> Protoporphyrin. Protoporphyrinogen IX + 3 Oxygen <=> Protoporphyrin + 3 Hydrogen peroxide (R03222, EC 1.3.3.4). Catalysed by protoporphyrinogen/coproporphyrinogen III oxidase: hemG (CP972_28160).
Step 10: Protoporphyrin <=> Heme. Protoporphyrin + Fe2+ <=> Heme + 2 H+ (R00310, EC 4.98.1.1). Catalysed by protoporphyrin/coproporphyrin ferrochelatase: CP972_26540.

C5 isoprenoid biosynthesis, non-mevalonate pathway (module M00096, complete in this genome)
Step 1: D-Glyceraldehyde 3-phosphate + Pyruvate <=> 1-Deoxy-D-xylulose 5-phosphate. Pyruvate + D-Glyceraldehyde 3-phosphate <=> 1-Deoxy-D-xylulose 5-phosphate + CO2 (R05636, EC 2.2.1.7). Catalysed by 1-deoxy-D-xylulose-5-phosphate synthase: dxs (CP972_27895).
Step 2: 1-Deoxy-D-xylulose 5-phosphate <=> 2-C-Methyl-D-erythritol 4-phosphate. 2-C-Methyl-D-erythritol 4-phosphate + NADP+ <=> 1-Deoxy-D-xylulose 5-phosphate + NADPH + H+ (R05688, EC 1.1.1.267). Catalysed by 1-deoxy-D-xylulose-5-phosphate reductoisomerase: CP972_25715.
Step 3: 2-C-Methyl-D-erythritol 4-phosphate <=> 4-(Cytidine 5'-diphospho)-2-C-methyl-D-erythritol. 2-C-Methyl-D-erythritol 4-phosphate + CTP <=> 4-(Cytidine 5'-diphospho)-2-C-methyl-D-erythritol + Diphosphate (R05633, EC 2.7.7.60). Catalysed by 2-C-methyl-D-erythritol 4-phosphate cytidylyltransferase: CP972_16485.
Step 4: 4-(Cytidine 5'-diphospho)-2-C-methyl-D-erythritol <=> 2-Phospho-4-(cytidine 5'-diphospho)-2-C-methyl-D-erythritol. 4-(Cytidine 5'-diphospho)-2-C-methyl-D-erythritol + ATP <=> 2-Phospho-4-(cytidine 5'-diphospho)-2-C-methyl-D-erythritol + ADP (R05634, EC 2.7.1.148). Catalysed by 4-diphosphocytidyl-2-C-methyl-D-erythritol kinase: CP972_15065.
Step 5: 2-Phospho-4-(cytidine 5'-diphospho)-2-C-methyl-D-erythritol <=> 2-C-Methyl-D-erythritol 2,4-cyclodiphosphate. 2-Phospho-4-(cytidine 5'-diphospho)-2-C-methyl-D-erythritol <=> 2-C-Methyl-D-erythritol 2,4-cyclodiphosphate + CMP (R05637, EC 4.6.1.12). Catalysed by 2-C-methyl-D-erythritol 2,4-cyclodiphosphate synthase: CP972_16480.
Step 6: 2-C-Methyl-D-erythritol 2,4-cyclodiphosphate <=> 1-Hydroxy-2-methyl-2-butenyl 4-diphosphate. 2-C-Methyl-D-erythritol 2,4-cyclodiphosphate + 2 Reduced ferredoxin <=> 1-Hydroxy-2-methyl-2-butenyl 4-diphosphate + H2O + 2 Oxidized ferredoxin (R08689, EC 1.17.7.1). Catalysed by (E)-4-hydroxy-3-methylbut-2-enyl-diphosphate synthase: CP972_25725. Alternatively: 1-Hydroxy-2-methyl-2-butenyl 4-diphosphate + H2O + Oxidized flavodoxin <=> 2-C-Methyl-D-erythritol 2,4-cyclodiphosphate + Reduced flavodoxin (R10859, EC 1.17.7.3). Catalysed by (E)-4-hydroxy-3-methylbut-2-enyl-diphosphate synthase: CP972_25725.
Step 7: 1-Hydroxy-2-methyl-2-butenyl 4-diphosphate <=> Isopentenyl diphosphate. 1-Hydroxy-2-methyl-2-butenyl 4-diphosphate + 2 Reduced ferredoxin + 2 H+ <=> Isopentenyl diphosphate + 2 Oxidized ferredoxin + H2O (R05884, EC 1.17.7.4). Catalysed by 4-hydroxy-3-methylbut-2-en-1-yl diphosphate reductase: CP972_22990.
Step 8: Isopentenyl diphosphate <=> Dimethylallyl diphosphate (R01123, EC 5.3.3.2). Catalysed by isopentenyl-diphosphate Delta-isomerase: CP972_30900.

Siroheme biosynthesis, glutamyl-tRNA => siroheme (module M00846, complete in this genome)
Step 1: L-Glutamyl-tRNA(Glu) <=> (S)-4-Amino-5-oxopentanoate. Reaction R04109 (CP972_20400), as in step 2 of module M00121.
Step 2: (S)-4-Amino-5-oxopentanoate <=> 5-Aminolevulinate. Reaction R02272 (hemL), as in step 3 of module M00121.
Step 3: 5-Aminolevulinate <=> Porphobilinogen. Reaction R00036 (hemB), as in step 4 of module M00121.
Step 4: Porphobilinogen <=> Hydroxymethylbilane. Reaction R00084 (hemC, CP972_20405), as in step 5 of module M00121.
Step 5: Hydroxymethylbilane <=> Uroporphyrinogen III. Reaction R03165 (CP972_14145, CP972_20410), as in step 6 of module M00121.
Step 6: Uroporphyrinogen III <=> Precorrin 2. 2 S-Adenosyl-L-methionine + Uroporphyrinogen III <=> 2 S-Adenosyl-L-homocysteine + Precorrin 2 (R03194, EC 2.1.1.107). Catalysed by uroporphyrin-III C-methyltransferase / precorrin-2 dehydrogenase / sirohydrochlorin ferrochelatase: cobA (CP972_06825); uroporphyrinogen III methyltransferase / synthase: CP972_20410.
Step 7: Precorrin 2 <=> Sirohydrochlorin. Precorrin 2 + NAD+ <=> Sirohydrochlorin + NADH + H+ (R03947, EC 1.3.1.76). Catalysed by uroporphyrin-III C-methyltransferase / precorrin-2 dehydrogenase / sirohydrochlorin ferrochelatase: cobA.
Step 8: Sirohydrochlorin <=> Siroheme. Siroheme + 2 H+ <=> Fe2+ + Sirohydrochlorin (R02864, EC 4.99.1.4). Catalysed by uroporphyrin-III C-methyltransferase / precorrin-2 dehydrogenase / sirohydrochlorin ferrochelatase: cobA.

Threonine biosynthesis, aspartate => homoserine => threonine (module M00018, complete in this genome)
Step 1: L-Aspartate <=> 4-Phospho-L-aspartate. ATP + L-Aspartate <=> ADP + 4-Phospho-L-aspartate (R00480, EC 2.7.2.4). Catalysed by aspartate kinase: CP972_19435.
Step 2: 4-Phospho-L-aspartate <=> L-Aspartate 4-semialdehyde. L-Aspartate 4-semialdehyde + Orthophosphate + NADP+ <=> 4-Phospho-L-aspartate + NADPH + H+ (R02291, EC 1.2.1.11). Catalysed by aspartate-semialdehyde dehydrogenase: CP972_12530, CP972_19440.
Step 3: L-Aspartate 4-semialdehyde <=> L-Homoserine. L-Homoserine + NAD+ <=> L-Aspartate 4-semialdehyde + NADH + H+ (R01773, EC 1.1.1.3). Catalysed by homoserine dehydrogenase: CP972_24315, CP972_28490. Alternatively: L-Homoserine + NADP+ <=> L-Aspartate 4-semialdehyde + NADPH + H+ (R01775, EC 1.1.1.3). Catalysed by homoserine dehydrogenase: CP972_24315, CP972_28490.
Step 4: L-Homoserine <=> O-Phospho-L-homoserine. ATP + L-Homoserine <=> ADP + O-Phospho-L-homoserine (R01771, EC 2.7.1.39). Catalysed by homoserine kinase: CP972_24325.
Step 5: O-Phospho-L-homoserine <=> L-Threonine. O-Phospho-L-homoserine + H2O <=> L-Threonine + Orthophosphate (R01466, EC 4.2.3.1). Catalysed by threonine synthase: CP972_16315, CP972_24320.

Lycopene biosynthesis, geranylgeranyl-PP => lycopene (module M00097, complete in this genome)
Step 1: Geranylgeranyl diphosphate <=> Prephytoene diphosphate. 2 Geranylgeranyl diphosphate <=> Diphosphate + Prephytoene diphosphate (R02065, EC 2.5.1.32). Catalysed by 15-cis-phytoene synthase: CP972_28965, hpnD (CP972_30955).
Step 2: Prephytoene diphosphate <=> 15-cis-Phytoene. Prephytoene diphosphate <=> Diphosphate + 15-cis-Phytoene (R04218, EC 2.5.1.32). Catalysed by 15-cis-phytoene synthase: CP972_28965, hpnD.
Step 3: 15-cis-Phytoene <=> 15,9'-dicis-Phytofluene. Reaction R09653. No gene is listed for this step.
Step 4: 15,9'-dicis-Phytofluene <=> 9,15,9'-tricis-zeta-Carotene. Reaction R09654. No gene is listed for this step.
Step 5: 9,15,9'-tricis-zeta-Carotene <=> 9,9'-dicis-zeta-Carotene. Reaction R09655. No gene is listed for this step.
Step 6: 9,9'-dicis-zeta-Carotene <=> 7,9,9'-tricis-Neurosporene. Reaction R09656. No gene is listed for this step.
Step 7: 7,9,9'-tricis-Neurosporene <=> 7,9,7',9'-tetracis-Lycopene. Reaction R09658. No gene is listed for this step.
Step 8: 7,9,7',9'-tetracis-Lycopene <=> Lycopene. Reaction R07512. No gene is listed for this step.
Step 9: From the product of step 2: 15-cis-Phytoene <=> all-trans-Phytofluene. 15-cis-Phytoene + Acceptor <=> all-trans-Phytofluene + Reduced acceptor (R09692, EC 1.3.99.28, 1.3.99.29, 1.3.99.31). Catalysed by phytoene desaturase: crtI (CP972_28970).
Step 10: all-trans-Phytofluene <=> all-trans-zeta-Carotene. all-trans-Phytofluene + Acceptor <=> all-trans-zeta-Carotene + Reduced acceptor (R04787, EC 1.3.99.28, 1.3.99.29, 1.3.99.31). Catalysed by phytoene desaturase: crtI.
Step 11: all-trans-zeta-Carotene <=> all-trans-Neurosporene. all-trans-zeta-Carotene + Reduced acceptor + Oxygen <=> all-trans-Neurosporene + 2 H2O + Acceptor (R04798, EC 1.3.99.26, 1.3.99.28, 1.3.99.31). Catalysed by phytoene desaturase: crtI.
Step 12: all-trans-Neurosporene <=> Lycopene. all-trans-Neurosporene + Reduced acceptor + Oxygen <=> Lycopene + Acceptor + 2 H2O (R04800, EC 1.3.99.26, 1.3.99.31). Catalysed by phytoene desaturase: crtI.

Ornithine-ammonia cycle (module M00978, complete in this genome)
Step 1: Ammonia <=> L-Glutamine. ATP + L-Glutamate + Ammonia <=> ADP + Orthophosphate + L-Glutamine (R00253, EC 6.3.1.2). Catalysed by glutamine synthetase: CP972_07180, glnA (CP972_10100), CP972_10135, CP972_10295.
Step 2: L-Glutamine <=> Carbamoyl phosphate. 2 ATP + L-Glutamine + HCO3- + H2O <=> 2 ADP + Orthophosphate + L-Glutamate + Carbamoyl phosphate (R00575, EC 6.3.5.5). Catalysed by carbamoyl-phosphate synthase large subunit: CP972_06395; carbamoyl-phosphate synthase small subunit: CP972_06400.
Step 3: Carbamoyl phosphate <=> L-Citrulline. Carbamoyl phosphate + L-Ornithine <=> Orthophosphate + L-Citrulline (R01398, EC 2.1.3.3). Catalysed by ornithine carbamoyltransferase: argF (CP972_27355).
Step 4: L-Citrulline <=> N-(L-Arginino)succinate. ATP + L-Citrulline + L-Aspartate <=> AMP + Diphosphate + N-(L-Arginino)succinate (R01954, EC 6.3.4.5). Catalysed by argininosuccinate synthase: CP972_06915.
Step 5: N-(L-Arginino)succinate <=> L-Arginine. N-(L-Arginino)succinate <=> Fumarate + L-Arginine (R01086, EC 4.3.2.1). Catalysed by argininosuccinate lyase: argH (CP972_06910).
Step 6: L-Arginine <=> CO2 + Ammonia. L-Arginine + 2 H2O <=> L-Ornithine + CO2 + 2 Ammonia (R13308, EC 3.5.3.27). Catalysed by arginine dihydrolase: CP972_05415.

Leucine biosynthesis, 2-oxoisovalerate => 2-oxoisocaproate (module M00432, complete in this genome)
Step 1: 3-Methyl-2-oxobutanoic acid + Acetyl-CoA <=> alpha-Isopropylmalate. alpha-Isopropylmalate + CoA <=> Acetyl-CoA + 3-Methyl-2-oxobutanoic acid + H2O (R01213, EC 2.3.3.13). Catalysed by 2-isopropylmalate synthase: leuA (CP972_11945), CP972_25100.
Step 2: alpha-Isopropylmalate <=> (2R,3S)-3-Isopropylmalate. alpha-Isopropylmalate <=> 2-Isopropylmaleate + H2O (R03968, EC 4.2.1.33). Catalysed by 3-isopropylmalate/(R)-2-methylmalate dehydratase large subunit: leuC (CP972_25220); 3-isopropylmalate/(R)-2-methylmalate dehydratase small subunit: leuD (CP972_25225). Then: (2R,3S)-3-Isopropylmalate <=> 2-Isopropylmaleate + H2O (R04001, EC 4.2.1.33). Catalysed by 3-isopropylmalate/(R)-2-methylmalate dehydratase large subunit: leuC; 3-isopropylmalate/(R)-2-methylmalate dehydratase small subunit: leuD.
Step 3: (2R,3S)-3-Isopropylmalate => 4-Methyl-2-oxopentanoate. (2R,3S)-3-Isopropylmalate + NAD+ <=> (2S)-2-Isopropyl-3-oxosuccinate + NADH + H+ (R04426, EC 1.1.1.85). Catalysed by 3-isopropylmalate dehydrogenase: CP972_25090. Then: 4-Methyl-2-oxopentanoate + CO2 <=> (2S)-2-Isopropyl-3-oxosuccinate (R01652). Non-enzymatic.

dTDP-L-Rha biosynthesis, Glc-1P => dTDP-L-Rha (module M00793, complete in this genome)
Step 1: D-Glucose 1-phosphate <=> dTDP-glucose. dTTP + D-Glucose 1-phosphate <=> Diphosphate + dTDP-glucose (R02328, EC 2.7.7.24). Catalysed by glucose-1-phosphate thymidylyltransferase: CP972_32845.
Step 2: dTDP-glucose <=> dTDP-4-oxo-6-deoxy-D-glucose. dTDP-glucose <=> dTDP-4-oxo-6-deoxy-D-glucose + H2O (R06513, EC 4.2.1.46). Catalysed by dTDP-glucose 4,6-dehydratase: rfbB (CP972_32850).
Step 3: dTDP-4-oxo-6-deoxy-D-glucose <=> dTDP-4-dehydro-beta-L-rhamnose (R06514, EC 5.1.3.13). Catalysed by dTDP-4-dehydrorhamnose 3,5-epimerase: rfbC (CP972_32865).
Step 4: dTDP-4-dehydro-beta-L-rhamnose <=> dTDP-L-rhamnose. dTDP-L-rhamnose + NADP+ <=> dTDP-4-dehydro-beta-L-rhamnose + NADPH + H+ (R02777, EC 1.1.1.133). Catalysed by dTDP-4-dehydrorhamnose reductase: CP972_01530, rfbD (CP972_32855).

C10-C20 isoprenoid biosynthesis, bacteria (module M00364, complete in this genome)
Step 1: Dimethylallyl diphosphate + Isopentenyl diphosphate <=> Geranyl diphosphate. Dimethylallyl diphosphate + Isopentenyl diphosphate <=> Diphosphate + Geranyl diphosphate (R01658, EC 2.5.1.1). Catalysed by geranylgeranyl diphosphate synthase, type I: CP972_23960, CP972_26875, CP972_28975, CP972_30965, CP972_32210.
Step 2: Geranyl diphosphate + Isopentenyl diphosphate <=> trans,trans-Farnesyl diphosphate. Geranyl diphosphate + Isopentenyl diphosphate <=> Diphosphate + trans,trans-Farnesyl diphosphate (R02003, EC 2.5.1.10). Catalysed by geranylgeranyl diphosphate synthase, type I: CP972_23960, CP972_26875, CP972_28975, CP972_30965, CP972_32210.
Step 3: trans,trans-Farnesyl diphosphate + Isopentenyl diphosphate <=> Geranylgeranyl diphosphate. trans,trans-Farnesyl diphosphate + Isopentenyl diphosphate <=> Diphosphate + Geranylgeranyl diphosphate (R02061, EC 2.5.1.29). Catalysed by geranylgeranyl diphosphate synthase, type I: CP972_23960, CP972_26875, CP972_28975, CP972_30965, CP972_32210.

Lysine biosynthesis, DAP aminotransferase pathway, aspartate => lysine (module M00527, partly present)
Step 1: L-Aspartate <=> 4-Phospho-L-aspartate. Reaction R00480 (CP972_19435), as in step 1 of module M00018.
Step 2: 4-Phospho-L-aspartate <=> L-Aspartate 4-semialdehyde. Reaction R02291 (CP972_12530, CP972_19440), as in step 2 of module M00018.
Step 3: L-Aspartate 4-semialdehyde <=> (2S,4S)-4-Hydroxy-2,3,4,5-tetrahydrodipicolinate. L-Aspartate 4-semialdehyde + Pyruvate <=> (2S,4S)-4-Hydroxy-2,3,4,5-tetrahydrodipicolinate + H2O (R10147, EC 4.3.3.7). Catalysed by 4-hydroxy-tetrahydrodipicolinate synthase: CP972_08565, dapA (CP972_08655), dapA (CP972_25960), CP972_29510.
Step 4: (2S,4S)-4-Hydroxy-2,3,4,5-tetrahydrodipicolinate <=> 2,3,4,5-Tetrahydrodipicolinate. 2,3,4,5-Tetrahydrodipicolinate + NAD+ + H2O <=> (2S,4S)-4-Hydroxy-2,3,4,5-tetrahydrodipicolinate + NADH + H+ (R04198, EC 1.17.1.8). Catalysed by 4-hydroxy-tetrahydrodipicolinate reductase: CP972_25935. Alternatively: 2,3,4,5-Tetrahydrodipicolinate + NADP+ + H2O <=> (2S,4S)-4-Hydroxy-2,3,4,5-tetrahydrodipicolinate + NADPH + H+ (R04199, EC 1.17.1.8). Catalysed by 4-hydroxy-tetrahydrodipicolinate reductase: CP972_25935.
Step 5: 2,3,4,5-Tetrahydrodipicolinate <=> LL-2,6-Diaminoheptanedioate. Reaction R07613. No gene is listed for this step.
Step 6: LL-2,6-Diaminoheptanedioate <=> meso-2,6-Diaminoheptanedioate (R02735, EC 5.1.1.7). Catalysed by diaminopimelate epimerase: CP972_26185.
Step 7: meso-2,6-Diaminoheptanedioate <=> L-Lysine. meso-2,6-Diaminoheptanedioate <=> L-Lysine + CO2 (R00451, EC 4.1.1.20). Catalysed by diaminopimelate decarboxylase: CP972_14710, lysA (CP972_24310).

Shikimate pathway, phosphoenolpyruvate + erythrose-4P => chorismate (module M00022, partly present)
Step 1: Phosphoenolpyruvate + D-Erythrose 4-phosphate <=> 2-Dehydro-3-deoxy-D-arabino-heptonate 7-phosphate. Phosphoenolpyruvate + D-Erythrose 4-phosphate + H2O <=> 2-Dehydro-3-deoxy-D-arabino-heptonate 7-phosphate + Orthophosphate (R01826, EC 2.5.1.54). Catalysed by 3-deoxy-7-phosphoheptulonate synthase: CP972_09720.
Step 2: 2-Dehydro-3-deoxy-D-arabino-heptonate 7-phosphate <=> 3-Dehydroquinate. 2-Dehydro-3-deoxy-D-arabino-heptonate 7-phosphate <=> 3-Dehydroquinate + Orthophosphate (R03083, EC 4.2.3.4). Catalysed by 3-dehydroquinate synthase: CP972_06450.
Step 3: 3-Dehydroquinate <=> 3-Dehydroshikimate. 3-Dehydroquinate <=> 3-Dehydroshikimate + H2O (R03084, EC 4.2.1.10). Catalysed by 3-dehydroquinate dehydratase II: aroQ (CP972_08925).
Step 4: 3-Dehydroshikimate <=> Shikimate. Reaction R02413. No gene is listed for this step.
Step 5: Shikimate <=> Shikimate 3-phosphate. ATP + Shikimate <=> ADP + Shikimate 3-phosphate (R02412, EC 2.7.1.71). Catalysed by shikimate kinase: CP972_06455.
Step 6: Shikimate 3-phosphate <=> 5-O-(1-Carboxyvinyl)-3-phosphoshikimate. Phosphoenolpyruvate + Shikimate 3-phosphate <=> Orthophosphate + 5-O-(1-Carboxyvinyl)-3-phosphoshikimate (R03460, EC 2.5.1.19). Catalysed by 3-phosphoshikimate 1-carboxyvinyltransferase: aroA (CP972_23810).
Step 7: 5-O-(1-Carboxyvinyl)-3-phosphoshikimate <=> Chorismate. 5-O-(1-Carboxyvinyl)-3-phosphoshikimate <=> Chorismate + Orthophosphate (R01714, EC 4.2.3.5). Catalysed by chorismate synthase: aroC (CP972_06460).

Tryptophan biosynthesis, chorismate => tryptophan (module M00023, partly present)
Step 1: Chorismate <=> Anthranilate. Chorismate + Ammonia <=> Anthranilate + Pyruvate + H2O (R00985, EC 4.1.3.27). Catalysed by anthranilate synthase component I: CP972_09355. Alternatively: Chorismate + L-Glutamine <=> Anthranilate + Pyruvate + L-Glutamate (R00986, EC 4.1.3.27). Catalysed by anthranilate synthase component I: CP972_09355.
Step 2: Anthranilate <=> N-(5-Phospho-D-ribosyl)anthranilate. N-(5-Phospho-D-ribosyl)anthranilate + Diphosphate <=> Anthranilate + 5-Phospho-alpha-D-ribose 1-diphosphate (R01073, EC 2.4.2.18). Catalysed by anthranilate phosphoribosyltransferase: trpD (CP972_09855).
Step 3: N-(5-Phospho-D-ribosyl)anthranilate <=> 1-(2-Carboxyphenylamino)-1-deoxy-D-ribulose 5-phosphate (R03509, EC 5.3.1.24). Catalysed by phosphoribosyl isomerase A: priA.
Step 4: 1-(2-Carboxyphenylamino)-1-deoxy-D-ribulose 5-phosphate <=> Indoleglycerol phosphate. 1-(2-Carboxyphenylamino)-1-deoxy-D-ribulose 5-phosphate <=> Indoleglycerol phosphate + CO2 + H2O (R03508, EC 4.1.1.48). Catalysed by indole-3-glycerol phosphate synthase: trpC (CP972_09335).
Step 5: Indoleglycerol phosphate <=> L-Tryptophan. L-Serine + Indoleglycerol phosphate <=> L-Tryptophan + D-Glyceraldehyde 3-phosphate + H2O (R02722, EC 4.2.1.20). Catalysed by tryptophan synthase alpha chain: CP972_09320; tryptophan synthase beta chain: trpB (CP972_09325).

Riboflavin biosynthesis, plants and bacteria, GTP => riboflavin/FMN/FAD (module M00125, partly present)
Step 1: GTP <=> 2,5-Diamino-6-(5-phospho-D-ribosylamino)pyrimidin-4(3H)-one. GTP + 4 H2O <=> Formate + 2,5-Diamino-6-(5-phospho-D-ribosylamino)pyrimidin-4(3H)-one + 2 Orthophosphate (R00425, EC 3.5.4.25). Catalysed by GTP cyclohydrolase II: ribA (CP972_30565); 3,4-dihydroxy 2-butanone 4-phosphate synthase / GTP cyclohydrolase II: ribA (CP972_30565), CP972_06265.
Step 2: 2,5-Diamino-6-(5-phospho-D-ribosylamino)pyrimidin-4(3H)-one <=> 5-Amino-6-(5'-phosphoribosylamino)uracil. Reaction R03459. No gene is listed for this step.
Step 3: 5-Amino-6-(5'-phosphoribosylamino)uracil <=> 5-Amino-6-(5'-phospho-D-ribitylamino)uracil. Reaction R03458. No gene is listed for this step.
Step 4: 5-Amino-6-(5'-phospho-D-ribitylamino)uracil <=> 5-Amino-6-(1-D-ribitylamino)uracil. Reaction R07280. No gene is listed for this step.
Step 5: New starting compound: D-Ribulose 5-phosphate <=> L-3,4-Dihydroxybutan-2-one 4-phosphate. D-Ribulose 5-phosphate <=> L-3,4-Dihydroxybutan-2-one 4-phosphate + Formate (R07281, EC 4.1.99.12). Catalysed by 3,4-dihydroxy 2-butanone 4-phosphate synthase / GTP cyclohydrolase II: ribA, CP972_06265.
Step 6: 5-Amino-6-(1-D-ribitylamino)uracil + L-3,4-Dihydroxybutan-2-one 4-phosphate <=> 6,7-Dimethyl-8-(D-ribityl)lumazine. 5-Amino-6-(1-D-ribitylamino)uracil + L-3,4-Dihydroxybutan-2-one 4-phosphate <=> 6,7-Dimethyl-8-(D-ribityl)lumazine + 2 H2O + Orthophosphate (R04457, EC 2.5.1.78). Catalysed by 6,7-dimethyl-8-ribityllumazine synthase: CP972_06260.
Step 7: 6,7-Dimethyl-8-(D-ribityl)lumazine <=> Riboflavin. 2 6,7-Dimethyl-8-(D-ribityl)lumazine <=> Riboflavin + 5-Amino-6-(1-D-ribitylamino)uracil (R00066, EC 2.5.1.9). Catalysed by riboflavin synthase: CP972_06275.
Step 8: Riboflavin <=> FMN. ATP + Riboflavin <=> ADP + FMN (R00549, EC 2.7.1.26). Catalysed by riboflavin kinase / FMN adenylyltransferase: CP972_25800.
Step 9: FMN <=> FAD. ATP + FMN <=> Diphosphate + FAD (R00161, EC 2.7.7.2). Catalysed by riboflavin kinase / FMN adenylyltransferase: CP972_25800.

Glyoxylate cycle (module M00012, partly present)
Step 1: Acetyl-CoA + Oxaloacetate <=> Citrate. Citrate + CoA <=> Acetyl-CoA + H2O + Oxaloacetate (R00351, EC 2.3.3.1). Catalysed by citrate synthase: CP972_13020, CP972_15925.
Step 2: Citrate <=> cis-Aconitate. Citrate <=> cis-Aconitate + H2O (R01325, EC 4.2.1.3). Catalysed by aconitate hydratase: acnA (CP972_27825).
Step 3: cis-Aconitate <=> Isocitrate. Isocitrate <=> cis-Aconitate + H2O (R01900, EC 4.2.1.3). Catalysed by aconitate hydratase: acnA.
Step 4: Isocitrate <=> Glyoxylate. Reaction R00479. No gene is listed for this step.
Step 5: Acetyl-CoA + Glyoxylate <=> (S)-Malate. (S)-Malate + CoA <=> Acetyl-CoA + H2O + Glyoxylate (R00472, EC 2.3.3.9). Catalysed by malate synthase: CP972_29140.
Step 6: (S)-Malate <=> Oxaloacetate. (S)-Malate + NAD+ <=> Oxaloacetate + NADH + H+ (R00342, EC 1.1.1.37). Catalysed by malate dehydrogenase: CP972_21995.

Trehalose biosynthesis, D-glucose-1P => trehalose (module M00565, partly present)
Step 1: D-Glucose 1-phosphate <=> ADP-glucose. ATP + D-Glucose 1-phosphate <=> Diphosphate + ADP-glucose (R00948, EC 2.7.7.27). Catalysed by glucose-1-phosphate adenylyltransferase: glgC (CP972_31860).
Step 2: ADP-glucose <=> Amylose. Reaction R02421. No gene is listed for this step.
Step 3: Amylose <=> Starch (R02110, EC 2.4.1.18). Catalysed by 1,4-alpha-glucan branching enzyme: glgB (CP972_02920), glgB (CP972_24690).
Step 4: Starch <=> Maltodextrin. Starch + n H2O <=> (n+1) Maltodextrin (R11261, EC 3.2.1.68). Catalysed by isoamylase: glgX (CP972_02890), glgX (CP972_24745), glgX (CP972_28355).
Step 5: Maltodextrin <=> 1-alpha-D-[(1->4)-alpha-D-Glucosyl](n-1)-alpha-D-glucopyranoside (R01824, EC 5.4.99.15). Catalysed by (1->4)-alpha-D-glucan 1-alpha-D-glucosylmutase: treY (CP972_28350).
Step 6: 1-alpha-D-[(1->4)-alpha-D-Glucosyl](n-1)-alpha-D-glucopyranoside <=> alpha,alpha-Trehalose. 1-alpha-D-[(1->4)-alpha-D-Glucosyl](n-1)-alpha-D-glucopyranoside + H2O <=> alpha,alpha-Trehalose + Maltodextrin (R11256, EC 3.2.1.141). Catalysed by maltooligosyltrehalose trehalohydrolase: treZ (CP972_28330).

Pantothenate biosynthesis, valine/L-aspartate => pantothenate (module M00119, partly present)
Step 1: L-Valine <=> 3-Methyl-2-oxobutanoic acid. Reaction R01214 (CP972_04325, CP972_06705, CP972_25095), as in step 5 of module M00019.
Step 2: 3-Methyl-2-oxobutanoic acid <=> 2-Dehydropantoate. 5,10-Methylenetetrahydrofolate + 3-Methyl-2-oxobutanoic acid + H2O <=> Tetrahydrofolate + 2-Dehydropantoate (R01226, EC 2.1.2.11). Catalysed by 3-methyl-2-oxobutanoate hydroxymethyltransferase: panB (CP972_10330).
Step 3: 2-Dehydropantoate <=> (R)-Pantoate. Reaction R02472. No gene is listed for this step.
Step 4: New starting compound: L-Aspartate <=> beta-Alanine. L-Aspartate <=> beta-Alanine + CO2 (R00489, EC 4.1.1.11, 4.1.1.15). Catalysed by aspartate 1-decarboxylase: CP972_31830; glutamate decarboxylase: CP972_19990.
Step 5: (R)-Pantoate + beta-Alanine <=> Pantothenate. ATP + (R)-Pantoate + beta-Alanine <=> AMP + Diphosphate + Pantothenate (R02473, EC 6.3.2.1). Catalysed by pantoate--beta-alanine ligase: CP972_20135.

Phenylalanine biosynthesis, chorismate => phenylpyruvate => phenylalanine (module M00024, partly present)
Step 1: Chorismate <=> Prephenate (R01715, EC 5.4.99.5). Catalysed by chorismate mutase: CP972_09240; chorismate mutase: CP972_21825; chorismate mutase: aroH (CP972_07840).
